1316411.3 (emmamglass/Bacterial_Pathogens_GENRE_Database): Cysteine and methionine metabolism
Organism: Streptococcus sp. HSISS2
27 reactions and 36 genes.
The model file names no subsystems; reactions are grouped by the subsystem or pathway that their identifiers have in BiGG, VMH, KEGG or MetaCyc, so a group may be only a fragment of its pathway.
The model names genes by KEGG entries, such as smu:SMU_1115. These are probably homologs, not this organism's own genes.

- 3-Mercaptolactate + NAD <-> Mercaptopyruvate + NADH + H+ in the cytosol. 3-Mercaptolactate:NAD+ oxidoreductase (EC 1.1.1.27), encoded by smu:SMU_1115 or stj:SALIVA_0655 or stc:str1280.
- L-Glutamate + Mercaptopyruvate <-> 2-Oxoglutarate + L-Cysteine in the cytosol. CGT (EC 2.6.1.1, 2.6.1.3), encoded by tba:TERMP_01282.
- 4-methylthio 2-oxobutyrate + L-Glutamate <-> 2-Oxoglutarate + L-Methionine in the cytosol. 2-keto-4-methylthiobutyrate transamination (EC 2.6.1.5, 2.6.1.57), encoded by mdv:C5Q96_00430 or stj:SALIVA_0445.
- L-Cysteate + 2-Oxoglutarate <-> 3-Sulfopyruvate + L-Glutamate in the cytosol. L-Cysteate:2-oxoglutarate aminotransferase (EC 2.6.1.1), encoded by tba:TERMP_01282.
- 3-Sulfinoalanine + 2-Oxoglutarate <-> 3-Sulfinopyruvate + L-Glutamate in the cytosol. 3-Sulfino-L-Alanine:2-Oxoglutarate Aminotransferase (EC 2.6.1.1), encoded by tba:TERMP_01282.
- H2O + L-Methionine + trdox <-> L-Methionine S-oxide + trdrd in the cytosol. L-methionine:oxidized-thioredoxin S-oxidoreductase (EC 1.8.4.13, 1.8.4.14), encoded by seqi:A6J79_07455.
- Homocysteine + 5-Methyltetrahydrofolate <-> L-Methionine + Tetrahydrofolate in the cytosol. 5-Methyltetrahydrofolate:L-homocysteine S-methyltransferase (EC 2.1.1.13), encoded by daa:AKL17_2636.
- H2O + ATP + L-Methionine -> Phosphate + PPi + S-Adenosyl-L-methionine + H+ in the cytosol. Methionine Adenosyltransferase (EC 2.5.1.6), encoded by stj:SALIVA_0966.
- DNA cytosine + S-Adenosyl-L-methionine <-> DNA 5-methylcytosine + S-Adenosyl-homocysteine + H+ in the cytosol. DNA (cytosine-5-)-methyltransferase (EC 2.1.1.37), encoded by ptq:P700755_001864 or mbh:MMB_0688 or mani:DP067_03585 or ank:AnaeK_3948 or pey:EE896_21945.
- H2O + S-Adenosyl-homocysteine <-> S-Ribosylhomocysteine + Adenine in the cytosol. S-Adenosyl-L-homocysteine homocysteinylribohydrolase (EC 3.2.2.9), encoded by ssr:SALIVB_1524.
- 5-Methylthioadenosine + H2O <-> 5-Methylthio-D-ribose + Adenine in the cytosol. 5'-methylthioadenosine nucleosidase (EC 3.2.2.16, 3.2.2.9), encoded by ssr:SALIVB_1524.
- S-Ribosylhomocysteine -> N-(3-Oxododecanoyl)homoserine lactone + Homocysteine in the cytosol. S-(5-deoxy-D-ribos-5-yl)-L-homocysteine homocysteine-lyase[(4S)-4,5-dihydroxypentan-2,3-dione-forming] (EC 4.4.1.21), encoded by stc:str0394.
- 5-Methyltetrahydropteroyltri-L-glutamate + Homocysteine -> L-Methionine + Tetrahydropteroyltri-L-glutamate in the cytosol. 5-Methyltetrahydropteroyltriglutamate---Homocysteine S-Methyltransferase (EC 2.1.1.14), encoded by ssr:SALIVB_2096 or ste:STER_0831 or stf:Ssal_00053 or stf:Ssal_00933.
- S-Adenosyl-L-methionine + Homocysteine -> S-Adenosyl-homocysteine + L-Methionine + H+ in the cytosol. S-Adenosyl-L-methionine:L-homocysteine S-methyltransferase (EC 2.1.1.10), encoded by ssah:HSISS4_00504.
- S-Adenosyl-homocysteine + H2O <-> Homocysteine + Adenosine in the cytosol. S-Adenosyl-L-homocysteine hydrolase (EC 3.3.1.1), no gene assigned.
- L-Cysteine + O-Acetyl-L-homoserine -> Acetate + H+ + Cystathionine in the cytosol. O-Acetyl-L-Homoserine Succinate-Lyase (Adding Cysteine) (EC 2.5.1.48), encoded by ssr:SALIVB_0349.
- L-Cysteine + O-Succinyl-L-homoserine -> (2R)-2-azaniumyl-4-{[(2R)-2-azaniumyl-2-carboxylatoethyl]sulfanyl}butanoate + Succinate + H+ in the cytosol. O-Succinylhomoserine (Thiol)-Lyase (EC 2.5.1.48, 4.2.99.9), encoded by ssr:SALIVB_0349.
- H2O + (2R)-2-azaniumyl-4-{[(2R)-2-azaniumyl-2-carboxylatoethyl]sulfanyl}butanoate -> NH3 + Pyruvate + Homocysteine in the cytosol. Beta-cystathionase (EC 4.4.1.8), encoded by tta:Theth_1508 or ssah:HSISS4_00280.
- L-Cystine + H2O <-> Thiocysteine + NH3 + Pyruvate in the cytosol. L-Cystine L-Cysteine-Lyase (Deaminating) (EC 4.4.1.1, 4.4.1.8), encoded by tta:Theth_1508 or ssah:HSISS4_00280.
- H2O + L-Cysteine -> NH3 + Pyruvate + H+ + H2S in the cytosol. L-Cysteine Hydrogen-Sulfide-Lyase (Deaminating; Pyruvate-Forming) (EC 4.1.99.1, 4.4.1.1, 4.4.1.28), encoded by tta:Theth_1508 or ssah:HSISS4_00280.
- H2S + O-Acetyl-L-homoserine -> Homocysteine + Acetate in the cytosol. O-Acetyl-L-Homoserine:Hydrogen Sulfide S-(3-Amino-3-Carboxypropyl)Transferase (EC 2.5.1.49, 4.2.99.10), encoded by ssah:HSISS4_00951 or ssr:SALIVB_1023 or mbry:B1812_01580 or stc:str0987.
- H2S + O-Acetyl-L-serine -> Acetate + L-Cysteine in the cytosol. Cysteine Synthase (EC 2.5.1.47, 2.5.1.65), encoded by ssr:SALIVB_0363.
- L-Serine <-> Dehydroalanine + H2O in the cytosol. L-Serine hydro-lyase (deaminating) (EC 4.3.1.17), encoded by ssr:SALIVB_0797 or stc:str1317 or stj:SALIVA_1306 or stw:Y1U_C1229.
- Succinyl-CoA + L-Homoserine -> CoA + O-Succinyl-L-homoserine in the cytosol. Homoserine O-Succinyltransferase (EC 2.3.1.46), encoded by ssr:SALIVB_1215.
- O-Succinyl-L-homoserine + H2O -> NH3 + Succinate + H+ + 2-Oxobutyrate in the cytosol. METBALT-RXN (EC 2.5.1.48, 4.3.1.-), encoded by ssr:SALIVB_0349.
- Acetyl-CoA + L-Homoserine -> CoA + O-Acetyl-L-homoserine in the cytosol. Acetyl-CoA:L-homoserine O-acetyltransferase (EC 2.3.1.31), encoded by ssr:SALIVB_1215.
- Acetyl-CoA + L-Serine <-> CoA + O-Acetyl-L-serine in the cytosol. Serine Acetyltransferase (EC 2.3.1.30), encoded by ssr:SALIVB_0114 or mpl:Mpal_1220.

Genes: ssah:HSISS4_00951, ssr:SALIVB_1023, mbry:B1812_01580, stc:str0987, ssr:SALIVB_2096, ste:STER_0831, stf:Ssal_00053, stf:Ssal_00933, ssr:SALIVB_0349, mdv:C5Q96_00430, stj:SALIVA_0445, seqi:A6J79_07455, ptq:P700755_001864, mbh:MMB_0688, mani:DP067_03585, ank:AnaeK_3948, pey:EE896_21945, smu:SMU_1115, stj:SALIVA_0655, stc:str1280, ssr:SALIVB_0797, stc:str1317, stj:SALIVA_1306, stw:Y1U_C1229, tba:TERMP_01282, ssr:SALIVB_0363, ssr:SALIVB_1215, ssr:SALIVB_0114, mpl:Mpal_1220, daa:AKL17_2636, stc:str0394, stj:SALIVA_0966, tta:Theth_1508, ssah:HSISS4_00280, ssr:SALIVB_1524, ssah:HSISS4_00504